Lysine metabolism in an organism or community that the file does not name
Subsystem of iCHO3K_cho_prod_generic_unblocked (LewisLabUCSD/iCHO3K), a genome-scale metabolic model of an organism or community that the file does not name. It holds 15 reactions and 38 genes.
The model file names no subsystems; reactions are grouped by the subsystem or pathway that their identifiers have in BiGG, VMH, KEGG or MetaCyc, so a group may be only a fragment of its pathway.

reaction | equation | compartment | EC | gene rule | PMID
AASAD3: L-2-Aminoadipate-6-semialdehyde:NAD+ 6-oxidoreductase Lysine degradation EC:1.2.1.31 | l 2 aminoadipate 6 semialdehyde c6h11no3 + h2o + nicotinamide adenine dinucleotide ⇌ l 2 aminoadipate c6h10no4 + 2 proton + nicotinamide adenine dinucleotide - reduced | cytosol | 1.2.1.31 | 100756509 | -
2AMADPTm: L-2-aminoadipate shuttle (cytosol/mitochondria) | l 2 aminoadipate c6h10no4 [cytosol] + 2-oxoglutarate [mitochondrion] ⇌ l 2 aminoadipate c6h10no4 [mitochondrion] + 2-oxoglutarate [cytosol] | several | - | 100756680 | -
r0450: 2-aminoadipate transaminase | l 2 aminoadipate c6h10no4 + 2-oxoglutarate ⇌ 2 oxoadipate c6h6o5 + l-glutamate(1-) | mitochondrion | 2.6.1.39 | 107979660 | -
r0525: N6-(L-1,3-Dicarboxypropyl)-L-lysine:NAD+ oxidoreductase; N6-(L-1,3-Dicarboxypropyl)-L-lysine:NAD+ oxidoreductase (L-glutamate-forming) Lysine degradation EC:1.5.1.9 | h2o + nicotinamide adenine dinucleotide + l-saccharopinate(1-) ⇌ proton + nicotinamide adenine dinucleotide - reduced + l-glutamate(1-) + l 2 aminoadipate 6 semialdehyde c6h11no3 | mitochondrion | 1.5.1.9 | 100768510 or 100751161 | -
AASAD3m: L-aminoadipate-semialdehyde dehydrogenase (NADH), mitochondrial | l 2 aminoadipate 6 semialdehyde c6h11no3 + h2o + nicotinamide adenine dinucleotide → l 2 aminoadipate c6h10no4 + 2 proton + nicotinamide adenine dinucleotide - reduced | mitochondrion | 1.2.1.31 | 100756509 | -
AATAi: 2-aminoadipate transaminase, irreversible | l 2 aminoadipate c6h10no4 + 2-oxoglutarate ⇌ 2 oxoadipate c6h6o5 + l-glutamate(1-) | cytosol | - | 107979660 | -
BBHOX: 4-Trimethylammoniobutanoate,2-oxoglutarate:oxygen oxidoreductase (3-hydroxylating) | 4-trimethylammoniobutanoate + 2-oxoglutarate + o2 → co2 + l-carnitine + succinate | cytosol | 1.14.11.1 | 100759730 | -
TMLYSOX: trimethyllysine dioxygenase | 2-oxoglutarate + o2 + n6,n6,n6-trimethyl-l-lysine → 3-hydroxy-n6,n6,n6-trimethyl-l-lysine + co2 + succinate | cytosol | 1.14.11.8 | 100757720 | -
GHMT3: glycine hydroxymethyltransferase | 3-hydroxy-n6,n6,n6-trimethyl-l-lysine + proton → 4-trimethylammoniobutanal + glycine | cytosol | 4.1.2.- | 100773080 | -
TMABADH: 4-trimethylaminobutyraldehyde dehydrogenase | 4-trimethylammoniobutanal + h2o + nicotinamide adenine dinucleotide → 4-trimethylammoniobutanoate + 2 proton + nicotinamide adenine dinucleotide - reduced | cytosol | 1.2.1.47 | 100758951 | -
HMR_6975: HMR 6975 | s-adenosyl-l-methionine + peptidyl-l-lysine → protein n6-methyl-l-lysine + s-adenosyl-l-homocysteine | cytosol | - | 100756731 or 100767367 or 100753962 or 100764568 or 100771005 or 100750575 or 100763780 or 100761878 or 100754103 or 100760424 or 100772952 or 100774155 or 100753294 or 100765697 or 100767175 or 100773097 or 100755145 or 100773206 or 100765465 or 100754544 or 100765637 or 100774411 or 100764840 or 100769417 | -
HMR_6976: S-Adenosyl-L-Methionine:Cytochrome-C-L-Lysine N6-Methyltransferase | protein n6-methyl-l-lysine + s-adenosyl-l-methionine → protein n6,n6-dimethyl-l-lysine + s-adenosyl-l-homocysteine | cytosol | - | 100756731 or 100767367 or 100753962 or 100764568 or 100771005 or 100750575 or 100763780 or 100761878 or 100754103 or 100760424 or 100772952 or 100774155 or 100753294 or 100765697 or 100767175 or 100773097 or 100755145 or 100773206 or 100765465 or 100754544 or 100765637 or 100774411 or 100764840 or 100769417 | -
HMR_6977: S-Adenosyl-L-Methionine:Cytochrome-C-L-Lysine N6-Methyltransferase | protein n6,n6-dimethyl-l-lysine + s-adenosyl-l-methionine → protein n6,n6,n6-trimethyl-l-lysine + s-adenosyl-l-homocysteine | cytosol | - | 100756731 or 100767367 or 100753962 or 100764568 or 100771005 or 100750575 or 100763780 or 100761878 or 100754103 or 100760424 or 100772952 or 100774155 or 100753294 or 100765697 or 100767175 or 100773097 or 100755145 or 100773206 or 100765465 or 100754544 or 100765637 or 100774411 or 100764840 or 100769417 | -
HMR_6978: Signal Peptidase I | protein n6,n6,n6-trimethyl-l-lysine + h2o → proton + n6,n6,n6-trimethyl-l-lysine | cytosol | - | 100762175 or 100755739 or 100766720 or 100752256 or 100769695 | -
SACCD4m: saccharopine dehydrogenase (NAD, L-glutamate forming), mitochondrial | h2o + nicotinamide adenine dinucleotide phosphate + l-saccharopinate(1-) → l 2 aminoadipate 6 semialdehyde c6h11no3 + l-glutamate(1-) + proton + nicotinamide adenine dinucleotide phosphate - reduced | mitochondrion | 1.5.1.10, 1.5.1.9 | 100768510 or 100751161 | -